One subsystem of AGORA2 Bacillus cereus VD115, a genome-scale metabolic model of Bacillus cereus VD115, version 2.01: 3 reactions and 3 genes.

reaction | equation | compartment | EC | gene rule | PMID
4-oxalocrotonate tautomerase | 2-Hydroxymuconate ⇌ 4-Oxalocrotonate | cytosol | 5.3.2.6 | IIO_RS20975 | -
1,2-dihydrodihydroxybenzoate dehydrogenase | cis-1,2-dihydroxycyclohexa-3,5-diene-1-carboxylate + NAD+ → Catechol + CO2 + H+ + NADH | cytosol | 1.3.1.25 | WP_000991103.1 | -
4-carboxymuconolactone decarboxylase | 2-Carboxy-2,5-dihydro-5-oxofuran-2-acetate + H+ → 5-Oxo-4,5-dihydrofuran-2-acetate + CO2 | cytosol | 4.1.1.44 | WP_000536705.1 | -

Subsystem: Benzoate degradation